Folate biosynthesis in Saccharomyces cerevisiae S288C
Subsystem of Model Exported from COBRA Toolbox (hongzhonglu/yeast_GEM_multi_omics_analysis), a genome-scale metabolic model of Saccharomyces cerevisiae S288C. It holds 13 reactions and 8 genes.

1. 4-amino-4-deoxychorismate synthase
   chorismate + L-glutamine → 4-amino-4-deoxychorismate + L-glutamate  (cytoplasm)
   Genes: ABZ1 [YNR033W]

2. 4-aminobenzoate synthase
   4-amino-4-deoxychorismate → 4-aminobenzoate + H+ + pyruvate  (cytoplasm)
   Genes: ABZ2 [YMR289W]

3. dihydrofolate synthase
   7,8-dihydropteroate + ATP + L-glutamate → ADP + dihydrofolic acid + H+ + phosphate  (cytoplasm)
   Genes: FOL3 [YMR113W]
   Note: MetaNetX ID curated (PR #220)

4. dihydrofolate reductase
   dihydrofolic acid + H+ + NADPH → NADP(+) + THF  (cytoplasm)
   Genes: DFR1 [YOR236W]

5. dihydrofolate reductase
   dihydrofolic acid + H+ + NADPH → NADP(+) + THF  (cytoplasm)
   Genes: DFR1 [YOR236W]

6. dihydroneopterin aldolase
   7,8-dihydroneopterin → 2-amino-6-(hydroxymethyl)-7,8-dihydropteridin-4-ol + glycolaldehyde  (cytoplasm)
   Genes: FOL1 [YNL256W]

7. 2-amino-4-hydroxy-6-hydroxymethyldihydropteridine diphosphokinase
   2-amino-6-(hydroxymethyl)-7,8-dihydropteridin-4-ol + ATP → (2-amino-4-hydroxy-7,8-dihydropteridin-6-yl)methyl trihydrogen diphosphate + AMP + H+  (cytoplasm)
   Genes: FOL1 [YNL256W]

8. dihydropteroate synthase
   (2-amino-4-hydroxy-7,8-dihydropteridin-6-yl)methyl trihydrogen diphosphate + 4-aminobenzoate → 7,8-dihydropteroate + diphosphate  (cytoplasm)
   Genes: FOL1 [YNL256W]
   Note: MetaNetX ID curated (PR #220)

9. dihydropteroate synthase
   2-amino-6-(hydroxymethyl)-7,8-dihydropteridin-4-ol + 4-aminobenzoate → 7,8-dihydropteroate + H2O  (cytoplasm)
   Genes: FOL1 [YNL256W]
   Note: MetaNetX ID curated (PR #220)

10. GTP cyclohydrolase I
   GTP + H2O → 7,8-dihydroneopterin 3'-triphosphate + formate + H+  (cytoplasm)
   Genes: FOL2 [YGR267C]

11. alkaline phosphatase (dihydroneopterin)
   7,8-dihydroneopterin 3'-triphosphate + 3 H2O → 7,8-dihydroneopterin + 2 H+ + 3 phosphate  (cytoplasm)
   Genes: PHO8 [YDR481C]
   Note: MetaNetX ID curated (PR #220)

12. dihydroneopterin triphosphate pyrophosphatase
   7,8-dihydroneopterin 3'-triphosphate + H2O → 7,8-dihydroneopterin 3'-phosphate + diphosphate + H+  (cytoplasm)

13. dihydroneopterin monophosphate dephosphorylase
   7,8-dihydroneopterin 3'-phosphate + H2O → 7,8-dihydroneopterin + phosphate  (cytoplasm)
   Genes: GET3 [YDL100C]
   Note: MetaNetX ID curated (PR #220)

Genes: FOL1, ABZ1, ABZ2, PHO8, DFR1, FOL3, GET3, FOL2